One subsystem of Stanieria-Cyanosphaera (paromita98/RECONSTRUCTION-OF-GENOME-SCALE-METABOLIC-MODEL), a genome-scale metabolic model of Stanieria cyanosphaera: 11 reactions and 5 genes.

1. sucrose glucohydrolase, EC 3.2.1.26, 3.2.1.48
   H2O + Sucrose => D-Glucose + D-Fructose  (cytosol)
   Genes: NC_019748_1_1947814_1949181 or NC_019748_1_4935600_4934311 or NC_019748_1_763056_764345

2. ATP:D-fructose 1-phosphotransferase, EC 2.7.1.3
   ATP + D-Fructose => H+ + ADP + D-fructose-1-phosphate  (cytosol)

3. D-Fructose 1-phosphate D-glyceraldehyde-3-phosphate-lyase, EC 4.1.2.13, 4.1.2.7
   D-fructose-1-phosphate <=> Glycerone-phosphate + D-Glyceraldehyde  (cytosol)
   Genes: NC_019748_1_4813923_4814960

4. D-glyceraldehyde-3-phosphate aldose-ketose-isomerase, EC 5.3.1.1
   Glyceraldehyde3-phosphate <=> Glycerone-phosphate  (cytosol)
   Genes: NC_019748_1_310152_310874

5. D-fructose-1,6-bisphosphate D-glyceraldehyde-3-phosphate-lyase (glycerone-phosphate-forming), EC 4.1.2.13, 4.1.2.7
   D-fructose-1,6-bisphosphate <=> Glycerone-phosphate + Glyceraldehyde3-phosphate  (cytosol)
   Genes: NC_019748_1_4813923_4814960

6. Sedoheptulose 1,7-bisphosphate D-glyceraldehyde-3-phosphate-lyase, EC 4.1.2.13, 4.1.2.7
   Sedoheptulose 1,7-bisphosphate <=> Glycerone-phosphate + D-Erythrose4-phosphate  (cytosol)
   Genes: NC_019748_1_4813923_4814960

7. beta-D-fructose-1,6-bisphosphate D-glyceraldehyde-3-phosphate-lyase (glycerone-phosphate-forming), EC 4.1.2.13, 4.1.2.7
   1,6-di-O-phosphonato-beta-D-fructofuranose <=> Glycerone-phosphate + Glyceraldehyde3-phosphate  (cytosol)
   Genes: NC_019748_1_4813923_4814960

8. ATP:D-glyceraldehyde 3-phosphotransferase, EC 2.7.1.28
   ATP + D-Glyceraldehyde => H+ + ADP + Glyceraldehyde3-phosphate  (cytosol)

9. ATP:sedoheptulose 1-phosphotransferase, EC 2.7.1.3
   ATP + Volemulose => ADP + Sedoheptulose 1-phosphate  (cytosol)

10. sucrose alpha-glucohydrolase, EC 3.2.1.26, 3.2.1.48
   H2O + Sucrose => ALPHA-D-GLUCOSE + FRUCTOSE  (cytosol)
   Genes: NC_019748_1_4935600_4934311 or NC_019748_1_763056_764345

11. ATP:sedoheptulose 1-phosphotransferase, EC 2.7.1.3
   ATP + beta-D-Sedoheptulose => ADP + Sedoheptulose 1-phosphate  (cytosol)

Subsystem: sucrose degradation V (sucrose alpha-glucosidase)